One subsystem of AGORA2 Campylobacter jejuni subsp jejuni 86605, a genome-scale metabolic model of Campylobacter jejuni subsp jejuni 86605, version 2.01: 7 reactions and 9 genes.

1. 2,2-iminodipropanoate:NAD+ oxidoreductase (L-alanine-forming)
   Alanopine + Water + Nicotinamide adenine dinucleotide ⇌ L-alanine + proton + Nicotinamide adenine dinucleotide - reduced + Pyruvate  (cytosol)
   Genes: WP_002860436.1

2. 2,3-diaminopropanoate ammonia-lyase
   2,3-diaminopropionate + Water ⇌ 2 Ammonium + Pyruvate  (cytosol)
   Genes: WP_002859510.1

3. Aminobutyraldehyde Dehydrogenase, EC 1.2.1.-, 1.2.1.19, 1.2.1.3
   4-Aminobutanal + Water + Nicotinamide adenine dinucleotide → 4-Aminobutanoate + 2 proton + Nicotinamide adenine dinucleotide - reduced  (cytosol)
   Genes: WP_002874345.1 or (CJE13_RS06990 or WP_002868665.1) or CJE13_RS03685

4. 4-Aminobutyraldehyde:nad[c]+ oxidoreductase, EC 1.2.1.3
   4-Aminobutanal + Water + Nicotinamide adenine dinucleotide phosphate ⇌ 4-Aminobutanoate + 2 proton + Nicotinamide adenine dinucleotide phosphate - reduced  (cytosol)
   Genes: WP_002874345.1

5. Aspartate 1-Decarboxylase, EC 4.1.1.11, 4.1.1.15
   L-aspartate + proton → beta-alanine + Carbon dioxide  (cytosol)
   Genes: 889219.3.524.peg

6. beta-Alanyl-CoA cmmonia-lyase
   beta-Alanyl-CoA ⇌ proton + Ammonium + acryloyl-CoA(4-)  (cytosol)
   Genes: WP_002870278.1 or CJE13_RS00785

7. Beta-Aminopropion Aldehyde:NAD+ Oxidoreductase
   beta-Aminopropion aldehyde + Water + Nicotinamide adenine dinucleotide → beta-alanine + 2 proton + Nicotinamide adenine dinucleotide - reduced  (cytosol)
   Genes: WP_002874345.1 or CJE13_RS03685

Subsystem: Beta-alanine metabolism